One subsystem of blankName (saracardoso/Metabolic_Models), a genome-scale metabolic model of Homo sapiens: 17 reactions and 33 genes.

- formylglutathione + H+ + NADH => hydroxymethylglutathione + NAD+ in the cytosol. MAR03933 (EC 1.1.1.284), encoded by ADH5. PMID 18288723. Closed in the default model.
- formylglutathione + H2O => formate + GSH + H+ in the cytosol. MAR03937 (EC 3.1.2.12), encoded by ESD. PMID 18288723.
- 2 GSH + H2O2 => GSSG + 2 H2O in the cytosol. MAR04116 (EC 1.11.1.9, 1.11.1.15), encoded by GPX7 or PRDX1 or PRDX6 or PRDX5 or GPX8 or PRDX3 or GPX4 or PRDX2 or GPX2 or GPX6 or GPX3 or GPX5 or GPX1. PMID 12427732, 2229017, 25178, 28781, 4209402, 6882790, 7437054. Closed in the default model.
- GSSG + H+ + NADH => 2 GSH + NAD+ in the cytosol. MAR03868 (EC 1.8.1.7), encoded by GSR. PMID 10781871, 12821209, 237878, 31912, 4380255, 8981046, 9621574.
- GSH + H2O => cys-gly + glutamate in the cytosol. MAR04175 (EC 2.3.2.2, 3.4.11.4), encoded by GGT5 or GGT1 or GGTLC2 or GGT7 or GGT2P or GGT6 or GGTLC3. PMID 1968061, 3511062. Closed in the default model.
- cys-gly + H2O => cysteine + glycine in the cytosol. MAR04328 (EC 3.4.11.1, 3.4.11.2), encoded by LAP3 or NPEPPS or ANPEP. PMID 16189153, 9751082. Closed in the default model.
- ATP + cysteine + glutamate => ADP + gamma-glutamyl-cysteine + H+ + Pi in the cytosol. MAR04324 (EC 6.3.2.2), encoded by GCLC and GCLM. PMID 10218110, 10978506.
- ATP + gamma-glutamyl-cysteine + glycine => ADP + GSH + H+ + Pi in the cytosol. MAR04326 (EC 6.3.2.3), encoded by GSS. PMID 10978506, 11080313, 2888673.
- alanine [cytosol] + GSH [cytosol] => (5-L-glutamyl)-L-amino acid [extracellular] + cys-gly [extracellular]. MAR08769 (EC 2.3.2.2), encoded by GGT5 or GGT1 or GGTLC2 or GGT7 or GGT2P or GGTLC1 or GGT6.
- (5-L-glutamyl)-L-amino acid [extracellular] => 5-oxoproline [cytosol] + alanine [cytosol]. MAR08770 (EC 2.3.2.4), encoded by GGCT or GGACT.
- 5-oxoproline + ATP + 2 H2O => ADP + glutamate + H+ + Pi in the cytosol. MAR03889 (EC 3.5.2.9), encoded by OPLAH. PMID 10078874, 9516961. Closed in the default model.
- cys-gly + H2O => cysteine + glycine in the extracellular. MAR04329 (EC 3.4.11.1, 3.4.11.2), encoded by LAP3 or NPEPPS or ANPEP. PMID 16189153, 9751082. Closed in the default model.
- gamma-glutamyl-cysteine => 5-oxoproline + cysteine in the cytosol. MAR04708 (EC 2.3.2.4), encoded by GGCT or GGACT. PMID 6137189. Closed in the default model.
- 2 GSH + H2O2 => GSSG + 2 H2O in the extracellular. MAR04120 (EC 1.11.1.9, 1.11.1.15), encoded by GPX7 or PRDX1 or PRDX6 or PRDX5 or GPX8 or PRDX3 or GPX4 or PRDX2 or GPX2 or GPX6 or GPX3 or GPX5 or GPX1. PMID 12427732, 2229017, 25178, 28781, 4209402, 6882790, 7437054.
- GSH + H2O => cys-gly + glutamate in the extracellular. MAR04176 (EC 2.3.2.2, 3.4.11.4), encoded by GGT5 or GGT1 or GGTLC2 or GGT7 or GGT2P or GGT6 or GGTLC3. PMID 1968061, 3511062. Closed in the default model.
- GSSG + H+ + NADH => 2 GSH + NAD+ in the mitochondria. MAR03869 (EC 1.8.1.7), encoded by GSR. PMID 10781871, 12821209, 237878, 31912, 4380255, 8981046, 9621574. Closed in the default model.
- 2 GSH + H2O2 => GSSG + 2 H2O in the mitochondria. MAR04121 (EC 1.11.1.9, 1.11.1.15), encoded by GPX7 or PRDX1 or PRDX6 or PRDX5 or GPX8 or PRDX3 or GPX4 or PRDX2 or GPX2 or GPX6 or GPX3 or GPX5 or GPX1. PMID 12427732, 2229017, 25178, 28781, 4209402, 6882790, 7437054. Closed in the default model.

Genes: GSR, OPLAH, ADH5, ESD, GPX7, PRDX1, PRDX6, PRDX5, GPX8, PRDX3, GPX4, PRDX2, GPX2, GPX6, GPX3, GPX5, GPX1, GGT5, GGT1, GGTLC2, GGT7, GGT2P, GGT6, GGTLC3, GCLC, GCLM, GSS, LAP3, NPEPPS, ANPEP, GGCT, GGACT, GGTLC1

Subsystem: Glutathione metabolism